Reactions with no subsystem in Helicobacter pylori NQ4060
Subsystem of AGORA2 Helicobacter pylori NQ4060, a genome-scale metabolic model of Helicobacter pylori NQ4060, version 2.01. It holds 1 reaction.

- 0.0030965 10-Formyltetrahydrofolate + 0.0030965 2-Demethylmenaquinone 8 + 0.0030965 5-Methyltetrahydrofolate + 0.0030965 acyl carrier protein + 0.025011 Peptidoglycan polymer (n subunits) + 0.0030965 Adenosylcobalamin + 0.42793 L-alanine + 0.0030965 S-Adenosyl-L-methionine + 0.2467 L-arginine + 0.20083 L-asparagine + 0.20083 L-aspartate + 40.1102 ATP + 0.0030965 calcium(2+) + 0.0030965 Chloride + 0.010648 cardiolipin (tetraoctadecanoyl, n-C18:0) + 0.010648 cardiolipin (14-methyl-hexadecanoyl, anteiso-C17) + 0.010648 cardiolipin (15-methyl-hexadecanoyl, iso-C17) + 0.0030965 CoA + 0.0030965 Co2+ + 0.025011 core oligosaccharide lipid A + 0.084104 CTP + 0.0030965 Cu2+ + 0.076147 L-cysteine + 0.019579 dATP + 0.012465 dCTP + 0.012465 dGTP + DNA replication + 0.02504 dTDP-L-rhamnose + 0.019579 dTTP + 0.0030965 FAD + 0.0030965 Fe2+ + 0.0030965 Fe3+ + 0.21909 L-glutamine + 0.21909 L-glutamate + 0.50987 Glycine + 0.0030965 Reduced glutathione + 0.13541 GTP + 35.5403 H2O + 0.079264 L-histidine + 0.2418 L-isoleucine + 0.0030965 potassium + 0.02504 KDO(2)-lipid IV(A) with laurate + 0.37539 L-leucine + 0.28544 L-lysine + 0.1278 L-methionine + 0.0030965 magnesium + 0.0030965 Mn2+ + 0.0030965 Menaquinone 8 + 0.0030965 NAD+ + 0.0030965 NADP+ + 0.010648 phosphatidylethanolamine (dioctadecanoyl, n-C18:0) + 0.010648 Phosphatidylethanolamine (14-methyl-hexadecanoyl, anteiso-C17) + 0.010648 Phosphatidylethanolamine (15-methyl-hexadecanoyl, iso-C17) + 0.010648 Phosphatidylglycerol (dioctadecanoyl, n-C18:0) + 0.010648 Phosphatidylglycerol (14-methyl-hexadecanoyl, anteiso-C17) + 0.010648 Phosphatidylglycerol (15-methyl-hexadecanoyl, iso-C17) + 0.15452 L-phenylalanine + 0.0030965 Protoheme + 0.18435 L-proline + Protein biosynthesis + 0.0030965 Putrescine + 0.0030965 Pyridoxal 5-phosphate + 0.0030965 Ubiquinone-8 + 0.0030965 Riboflavin + RNA transcription + 0.17946 L-serine + 0.0030965 Siroheme + 0.0030965 sulfate + 0.0030965 Spermidine + 0.0030965 5,6,7,8-Tetrahydrofolate + 0.0030965 Thiamine diphosphate + 0.21107 L-threonine + 0.047202 L-tryptophan + 0.12068 L-tyrosine + 0.025011 Undecaprenyl diphosphate + 0.090832 UTP + 0.35223 L-valine + 0.0030965 Zinc -> 0.025011 Peptidoglycan polymer (n-1 subunits) + 40 ADP + 0.0030965 apoprotein + Produced biomass + 0.0030965 Cobinamide + 0.0030965 5,6-Dimethylbenzimidazole + 40 H+ + 39.9969 phosphate + 0.48461 Diphosphate in the cytoplasm. bio1, no gene assigned.